One subsystem of KBase model GCF_000281175.1, a genome-scale metabolic model of Caldilinea aerophila DSM 14535 = NBRC 104270: 30 reactions and 21 genes.
The model file names no subsystems; reactions are grouped by the subsystem or pathway that their identifiers have in BiGG, VMH, KEGG or MetaCyc, so a group may be only a fragment of its pathway.

- 4 H+ + UroporphyrinogenI <-> 4 CO2 + CoproporphyrinogenI in the cytosol. Uroporphyrinogen I carboxy-lyase (EC 4.1.1.37), encoded by CLDAP_RS09700. KEGG R04972.
- S-Adenosyl-L-methionine + Precorrin 2 <-> S-Adenosyl-homocysteine + H+ + Precorrin 3A in the cytosol. S-Adenosyl-L-methionine:precorrin-4 C20-methyltransferase (EC 2.1.1.130), encoded by CLDAP_RS12050. KEGG R03948.
- ATP + H+ + Cob(I)yrinate diamide <-> Triphosphate + Adenosyl cobyrinate diamide in the cytosol. ATP:cob(I)yrinic acid-a,c-diamide Cobeta-adenosyltransferase (EC 2.5.1.17), encoded by CLDAP_RS08440. KEGG R05220.
- ATP + H+ + Cobinamide <-> Triphosphate + Adenosyl cobinamide in the cytosol. ATP:cobinamide Cobeta-adenosyltransferase (EC 2.5.1.17), encoded by CLDAP_RS08440. KEGG R07268.
- ATP + Adenosyl cobinamide <-> ADP + H+ + Adenosyl cobinamide phosphate in the cytosol. Adenosyl cobinamide kinase (EC 2.7.1.156), encoded by CLDAP_RS06815. KEGG R05221.
- ATP + (R)-1-Aminopropan-2-yl phosphate + Adenosylcobyric acid <-> ADP + Phosphate + H+ + Adenosyl cobinamide phosphate in the cytosol. adenosylcobyric acid:(R)-1-aminopropan-2-yl phosphate ligase (EC 6.3.1.10), encoded by CLDAP_RS12025. KEGG R06529.
- GTP + Adenosyl cobinamide phosphate <-> PPi + H+ + Adenosylcobinamide-GDP in the cytosol. Adenosyl cobinamide phosphate guanyltransferase (EC 2.7.7.62), encoded by CLDAP_RS06815. KEGG R05222.
- alpha-Ribazole + Adenosylcobinamide-GDP <-> H+ + GMP + Calomide in the cytosol. Adenosylcobalamin 5'-phosphate synthase (EC 2.7.8.26), encoded by CLDAP_RS17955. KEGG R05223.
- GTP + Adenosyl cobinamide <-> GDP + H+ + Adenosyl cobinamide phosphate in the cytosol. rxn04413 (EC 2.7.1.156), encoded by CLDAP_RS06815. KEGG R06558.
- ATP + 1-Aminopropan-2-ol + Adenosylcobyric acid <-> ADP + Phosphate + H+ + Adenosyl cobinamide in the cytosol. adenosylcobyric acid:(R)-1-aminopropan-2-ol ligase (ADP-forming) (EC 6.3.1.10), encoded by CLDAP_RS12025. KEGG R07302.
- 4 H2O + 4 ATP + 4 L-Glutamine + Adenosyl cobyrinate diamide <-> 4 ADP + 4 Phosphate + 4 L-Glutamate + 4 H+ + Adenosylcobyric acid in the cytosol. adenosylcobyric acid synthase (glutamine-hydrolysing) (EC 6.3.5.10), encoded by CLDAP_RS12030. KEGG R05225.
- ATP + L-Glutamate + tRNA-Glu -> PPi + AMP + H+ + L-Glutamyl-tRNA-Glu in the cytosol. L-Glutamate:tRNA(Glu) ligase (AMP-forming) (EC 6.1.1.17, 6.1.1.24), encoded by CLDAP_RS08835. KEGG R05578.
- NADPH + H+ + L-Glutamyl-tRNA-Glu <-> NADP + L-Glutamate1-semialdehyde + tRNA-Glu in the cytosol. L-glutamate-semialdehyde: NADP+ oxidoreductase(L-glutamyl-tRNA(Glu)-forming) (EC 1.2.1.70), encoded by CLDAP_RS09680. KEGG R04109.
- 5-Aminolevulinate <-> L-Glutamate1-semialdehyde in the cytosol. (S)-4-Amino-5-oxopentanoate 4,5-aminomutase (EC 5.4.3.8), encoded by CLDAP_RS18750 and CLDAP_RS09705. KEGG R02272.
- 2 5-Aminolevulinate -> 2 H2O + H+ + Porphobilinogen in the cytosol. 5-aminolevulinate hydro-lyase (adding 5-aminolevulinate and cyclizing; porphobilinogen-forming) (EC 4.2.1.24), encoded by CLDAP_RS09695. KEGG R00036.
- H2O + 4 Porphobilinogen -> 4 NH3 + Hydroxymethylbilane in the cytosol. porphobilinogen:(4-[2-carboxyethyl]-3-[carboxymethyl]pyrrol-2-yl)methyltransferase (hydrolysing) (EC 2.5.1.61, 4.3.1.8), encoded by CLDAP_RS09685. KEGG R00084.
- Hydroxymethylbilane -> H2O + UroporphyrinogenIII in the cytosol. Hydroxymethylbilane hydro-lyase(cyclizing) (EC 4.2.1.75), no gene assigned. KEGG R03165.
- 4 H+ + UroporphyrinogenIII <-> 4 CO2 + CoproporphyrinogenIII in the cytosol. Uroporphyrinogen-III carboxy-lyase (EC 4.1.1.37), encoded by CLDAP_RS09700. KEGG R03197.
- O2 + 2 H+ + CoproporphyrinogenIII <-> 2 H2O + 2 CO2 + ProtoporphyrinogenIX in the cytosol. Coproporphyrinogen:oxygen oxidoreductase(decarboxylating) (EC 1.3.3.3), encoded by CLDAP_RS11775. KEGG R03220.
- 3 O2 + 2 ProtoporphyrinogenIX <-> 6 H2O + 2 Protoporphyrin in the cytosol. Protoporphyrinogen-IX:oxygen oxidoreductase (EC 1.3.3.4), encoded by CLDAP_RS09710. KEGG R03222.
- Protoporphyrin + Fe2+ <-> Heme + 2 H+ in the cytosol. protoheme ferro-lyase (protoporphyrin-forming) (EC 4.99.1.1), encoded by CLDAP_RS09675. KEGG R00310.
- H2O + Heme + Farnesyldiphosphate <-> PPi + H+ + hemeO in the cytosol. protoheme IX farnesyltransferase (EC 2.5.1.-), encoded by CLDAP_RS05330. KEGG R07411.
- 2 H+ + Cobalt-precorrin 8 <-> Cobyrinate in the cytosol. precorrin-8X methylmutase (EC 5.4.1.2, 5.4.99.60), encoded by CLDAP_RS12065. KEGG R05814.
- O2 + 4 H+ + 4 Fe2+ <-> 2 H2O + 4 fe3 in the cytosol. Fe(II):oxygen oxidoreductase (EC 1.16.3.1), encoded by CLDAP_RS15100. KEGG R00078.
- Nicotinate ribonucleotide + Dimethylbenzimidazole <-> H+ + Niacin + alpha-Ribazole 5'-phosphate in the cytosol. Nicotinate-nucleotide:dimethylbenzimidazole phospho-D-ribosyltransferase (EC 2.4.2.21), encoded by CLDAP_RS08880. KEGG R04148.
- H2O + alpha-Ribazole 5'-phosphate -> Phosphate + alpha-Ribazole in the cytosol. alpha-ribazole 5-phosphate phosphatase (EC 3.1.3.73), no gene assigned. KEGG R04594.
- 3 H+ + Precorrin 8 <-> Hydrogenobyrinate in the cytosol. Precorrin 8X 11,12-methylmutase (EC 5.4.1.2, 5.4.99.61), encoded by CLDAP_RS12065. KEGG R05177.
- NAD + Precorrin 2 -> NADH + 2 H+ + Sirohydrochlorin in the cytosol. S-Adenosyl-L-methionine:uroporphyrin-III C-methyltransferase (EC 1.3.1.76), no gene assigned. KEGG R03947.
- Co2+ + Sirohydrochlorin <-> 2 H+ + Cobalt-precorrin 2 in the cytosol. sirohydrochlorin cobalt-lyase (EC 4.99.1.3), encoded by CLDAP_RS12070. KEGG R05807.
- Sirohydrochlorin + Fe2+ -> 2 H+ + Siroheme in the cytosol. S-Adenosyl-L-methionine:uroporphyrin-III C-methyltransferase (EC 4.99.1.4), no gene assigned. KEGG R02864.

Subsystem: Porphyrin and chlorophyll metabolism